Valine, leucine and isoleucine biosynthesis in Aspergillus niger (strain CBS 513.88 / FGSC A1513)
Subsystem of Path2Models BMID000000141351, a genome-scale metabolic model of Aspergillus niger (strain CBS 513.88 / FGSC A1513). It holds 22 reactions and 14 genes.
The model assigns no subsystems; reactions are grouped by the KEGG pathway of their KEGG reaction, so a group may be only a fragment of its pathway. Arrows are two-way because the pipeline did not curate directions.

1. 2-Acetolactate methylmutase (MNXR6714_i), EC 1.1.1.86, 5.4.99.3
   3-hydroxy-3-methyl-2-oxobutanoate <-> 2-acetyllactate  (intracellular)
   Genes: ANI_1_482084

2. pyruvate:pyruvate acetaldehydetransferase (decarboxylating) (MNXR392_i), EC 2.2.1.6, 4.1.3.18
   H(+) + 2 pyruvate <-> CO(2) + 2-acetyllactate  (intracellular)
   Genes: ANI_1_346184 or ANI_1_594144

3. (2R,3S)-3-methylmalate:NAD+ oxidoreductase (MNXR14719_i), EC 1.1.1.85, 1.1.1.n5
   NADH(2-) + CO(2) + 2-oxobutanoate <-> D-erythro-3-methylmalate(2-) + NAD(+)  (intracellular)
   Genes: ANI_1_1916014

4. 3-Isopropylmalate:NAD+ oxidoreductase (MNXR3132_i), EC 1.1.1.85
   H(+) + NADH(2-) + (2S)-2-isopropyl-3-oxosuccinate(2-) <-> NAD(+) + (2R,3S)-3-isopropylmalate(2-)  (intracellular)
   Genes: ANI_1_1916014

5. 3-Isopropylmalate hydro-lyase (MNXR3133_i), EC 4.2.1.33
   (2R,3S)-3-isopropylmalate(2-) <-> 2-isopropylmaleate(2-) + H2O  (intracellular)
   Genes: ANI_1_440024

6. 2-Isopropylmalate hydro-lyase (MNXR3134_i), EC 4.2.1.33
   (2S)-2-isopropylmalate(2-) <-> 2-isopropylmaleate(2-) + H2O  (intracellular)
   Genes: ANI_1_440024

7. L-leucine:NAD+ oxidoreductase (deaminating) (MNXR5732_i), EC 1.4.1.9
   H(+) + NADH(2-) + NH4(+) + 4-methyl-2-oxopentanoate <-> L-leucine zwitterion + H2O + NAD(+)  (intracellular)
   Genes: ANI_1_174184 or ANI_1_2630014 or ANI_1_846024

8. L-Leucine:2-oxoglutarate aminotransferase (MNXR31792_i), EC 2.6.1.42, 2.6.1.6, 2.6.1.67
   4-methyl-2-oxopentanoate + L-glutamate <-> L-leucine zwitterion + 2-oxoglutarate  (intracellular)
   Genes: ANI_1_174184 or ANI_1_2630014 or ANI_1_846024

9. L-Valine:2-oxoglutarate aminotransferase (MNXR32586_i), EC 2.6.1.42, 2.6.1.6
   3-methyl-2-oxobutanoate + L-glutamate <-> L-valine zwitterion + 2-oxoglutarate  (intracellular)
   Genes: ANI_1_174184 or ANI_1_2630014 or ANI_1_846024

10. L-Isoleucine:2-oxoglutarate aminotransferase (MNXR31743_i), EC 2.6.1.42, 2.6.1.67
   2-oxoglutarate + L-isoleucine zwitterion <-> (S)-3-methyl-2-oxovalerate + L-glutamate  (intracellular)
   Genes: ANI_1_174184 or ANI_1_2630014 or ANI_1_846024

11. (R)-2,3-Dihydroxy-3-methylpentanoate hydro-lyase (MNXR1536_i), EC 4.2.1.9
   H2O + (S)-3-methyl-2-oxovalerate <-> (2R,3R)-2,3-dihydroxy-3-methylpentanoate  (intracellular)
   Genes: ANI_1_2174064 or ANI_1_478124 or ANI_1_536034 or ANI_1_546164

12. (R)-2,3-Dihydroxy-3-methylpentanoate:NADP+ oxidoreductase (isomerizing) (MNXR15892_i), EC 1.1.1.86
   H(+) + (R)-3-hydroxy-3-methyl-2-oxopentanoate + NADPH <-> (2R,3R)-2,3-dihydroxy-3-methylpentanoate + NADP(+)  (intracellular)
   Genes: ANI_1_482084

13. (R)-2,3-Dihydroxy-3-methylbutanoate:NADP+ oxidoreductase (isomerizing) (MNXR15675_i), EC 1.1.1.86
   H(+) + 3-hydroxy-3-methyl-2-oxobutanoate + NADPH <-> NADP(+) + 2,3-dihydroxy-3-methylbutanoate  (intracellular)
   Genes: ANI_1_482084

14. 2,3-Dihydroxy-3-methylbutanoate hydro-lyase (MNXR1535_i), EC 4.2.1.9
   2,3-dihydroxy-3-methylbutanoate <-> H2O + 3-methyl-2-oxobutanoate  (intracellular)
   Genes: ANI_1_2174064 or ANI_1_478124 or ANI_1_536034 or ANI_1_546164

15. acetyl-CoA:3-methyl-2-oxobutanoate C-acetyltransferase (thioester-hydrolysing, carboxymethyl-forming) (MNXR3135_i), EC 2.3.3.13, 4.1.3.12
   H2O + acetyl-CoA(4-) + 3-methyl-2-oxobutanoate <-> H(+) + CoA + (2S)-2-isopropylmalate(2-)  (intracellular)
   Genes: ANI_1_1780014

16. L-Valine:pyruvate aminotransferase (MNXR5342_i), EC 2.6.1.66
   3-methyl-2-oxobutanoate + L-alanine zwitterion <-> L-valine zwitterion + pyruvate  (intracellular)
   Genes: ANI_1_174184 or ANI_1_2630014 or ANI_1_846024

17. pyruvate:2-oxobutanoate acetaldehydetransferase (decarboxylating) (MNXR385_i), EC 2.2.1.6, 4.1.3.18
   H(+) + 2-oxobutanoate + pyruvate <-> (S)-2-hydroxy-2-ethyl-3-oxobutanoate + CO(2)  (intracellular)
   Genes: ANI_1_346184 or ANI_1_594144

18. (S)-2-Aceto-2-hydroxybutanoate:NADP+ oxidoreductase (isomerizing) (MNXR15893_i), EC 1.1.1.86, 5.4.99.3
   (S)-2-hydroxy-2-ethyl-3-oxobutanoate <-> (R)-3-hydroxy-3-methyl-2-oxopentanoate  (intracellular)
   Genes: ANI_1_482084

19. R01652 (MNXR3962_i), EC 1.1.1.85
   H(+) + (2S)-2-isopropyl-3-oxosuccinate(2-) <-> CO(2) + 4-methyl-2-oxopentanoate  (intracellular)
   Genes: ANI_1_1916014

20. L-Valine:NAD+ oxidoreductase(deaminating) (MNXR14818_i), EC 1.4.1.23, 1.4.1.9
   H(+) + NADH(2-) + NH4(+) + 3-methyl-2-oxobutanoate <-> L-valine zwitterion + H2O + NAD(+)  (intracellular)
   Genes: ANI_1_174184 or ANI_1_2630014 or ANI_1_846024

21. L-Isoleucine:NAD+ oxidoreductase(deaminating) (MNXR14982_i), EC 1.4.1.9
   H2O + L-isoleucine zwitterion + NAD(+) <-> H(+) + NADH(2-) + NH4(+) + (S)-3-methyl-2-oxovalerate  (intracellular)
   Genes: ANI_1_174184 or ANI_1_2630014 or ANI_1_846024

22. L-threonine ammonia-lyase (2-oxobutanoate-forming) (MNXR5058_i), EC 4.3.1.19
   NH4(+) + 2-oxobutanoate <-> L-threonine zwitterion  (intracellular)
   Genes: ANI_1_524184

Genes: ANI_1_524184, ANI_1_174184, ANI_1_2630014, ANI_1_846024, ANI_1_1916014, ANI_1_482084, ANI_1_440024, ANI_1_1780014, ANI_1_2174064, ANI_1_478124, ANI_1_536034, ANI_1_546164, ANI_1_346184, ANI_1_594144